Galactose/Galactitol metabolism in Aspergillus oryzae
Subsystem of all_models_refined (auz107/DS_Lab), a genome-scale metabolic model of Aspergillus oryzae. It holds 28 reactions and 25 genes.

1. Phosphoglucomutase (r263)
   alpha-D-glucose 6-phosphate_C6H13O9P ⇌ alpha-D-glucose 1-phosphate_C6H13O9P
   Genes: AO090003000746

2. UDP glucose pyrophosphorylase (r262)
   alpha-D-glucose 1-phosphate_C6H13O9P + UTP_C9H15N2O15P3 ⇌ diphosphate_H4O7P2 + UDP-glucose_C15H24N2O17P2
   Genes: AO090038000558

3. UTP-galactose-1-phosphate uridylyltransferase (r258)
   alpha-D-galactose 1-phosphate_C6H13O9P + UTP_C9H15N2O15P3 ⇌ diphosphate_H4O7P2 + UDP-D-galactose_C15H24N2O17P2
   Genes: AO090026000490

4. UDP-glucose 4-epimerase (r259)
   UDP-D-galactose_C15H24N2O17P2 ⇌ UDP-glucose_C15H24N2O17P2
   Genes: AO090005001490

5. UDP-glucose 4-epimerase (r260)
   UDP-D-galactose_C15H24N2O17P2 ⇌ UDP-glucose_C15H24N2O17P2
   Genes: AO090010000463

6. UDP-glucose 4-epimerase (r261)
   UDP-D-galactose_C15H24N2O17P2 ⇌ UDP-glucose_C15H24N2O17P2
   Genes: AO090003001495

7. UTP-galactose-1-phosphate uridylyltransferase (r266)
   alpha-D-galactose 1-phosphate_C6H13O9P + UDP-glucose_C15H24N2O17P2 ⇌ alpha-D-glucose 1-phosphate_C6H13O9P + UDP-D-galactose_C15H24N2O17P2
   Genes: AO090026000490

8. Phosphoglucomutase (r264)
   alpha-D-glucose 6-phosphate_C6H13O9P ⇌ alpha-D-glucose 1-phosphate_C6H13O9P
   Genes: AO090011000487

9. Phosphoglucomutase (r265)
   alpha-D-glucose 6-phosphate_C6H13O9P ⇌ alpha-D-glucose 1-phosphate_C6H13O9P
   Genes: AO090001000101

10. Alpha-galactosidase (r267)
   H2O_H2O + melibiose_C12H22O11 → D-galactose_C6H12O6 + alpha-D-glucose_C6H12O6
   Genes: AO090011000063

11. Aldehyde reductase (r253)
   D-galactose_C6H12O6 + NADPH_C21H30N7O17P3 ⇌ galactitol_C6H14O6 + NADP(+)_C21H28N7O17P3
   Genes: AO090012000869

12. Aldehyde reductase (r254)
   D-galactose_C6H12O6 + NADPH_C21H30N7O17P3 ⇌ galactitol_C6H14O6 + NADP(+)_C21H28N7O17P3
   Genes: AO090020000624

13. Xylose reductase (r255)
   D-galactose_C6H12O6 + NADPH_C21H30N7O17P3 ⇌ galactitol_C6H14O6 + NADP(+)_C21H28N7O17P3
   Genes: AO090023000264

14. Aldehyde reductase (r256)
   D-galactose_C6H12O6 + NADPH_C21H30N7O17P3 ⇌ galactitol_C6H14O6 + NADP(+)_C21H28N7O17P3
   Genes: AO090023000394

15. Galactokinase (r257)
   ATP_C10H16N5O13P3 + D-galactose_C6H12O6 → ADP_C10H15N5O10P2 + alpha-D-galactose 1-phosphate_C6H13O9P
   Genes: AO090003000570

16. Phosphofructokinase (r279)
   ATP_C10H16N5O13P3 + tagatose 6-phosphate_C6H13O9P ⇌ ADP_C10H15N5O10P2 + D-tagatofuranose 1,6-bisphosphate_C6H14O12P2
   Genes: AO090003001390

17. Tagatose kinase (r280)
   ATP_C10H16N5O13P3 + tagatose_C6H12O12 ⇌ ADP_C10H15N5O10P2 + tagatose 6-phosphate_C6H13O9P

18. Tagatose-bisphosphate aldolase (r276)
   D-tagatofuranose 1,6-bisphosphate_C6H14O12P2 ⇌ D-glyceraldehyde 3-phosphate_C3H7O6P + glycerone phosphate_C3H7O6P
   Genes: AO090009000065

19. Tagatose-bisphosphate aldolase (r277)
   D-tagatofuranose 1,6-bisphosphate_C6H14O12P2 ⇌ D-glyceraldehyde 3-phosphate_C3H7O6P + glycerone phosphate_C3H7O6P
   Genes: AO090009000324

20. Tagatose-bisphosphate aldolase (r278)
   D-tagatofuranose 1,6-bisphosphate_C6H14O12P2 ⇌ D-glyceraldehyde 3-phosphate_C3H7O6P + glycerone phosphate_C3H7O6P
   Genes: AO090701000462

21. Galactose oxidase (r274)
   D-galactose_C6H12O6 + oxygen → D-galactonate_C6H12O7 + hydrogen peroxide_H2O2
   Genes: AO090308000021

22. Galactose oxidase (r275)
   D-galactose_C6H12O6 + oxygen → D-galactonate_C6H12O7 + hydrogen peroxide_H2O2
   Genes: AO090011000020

23. Alpha-galactosidase (r268)
   H2O_H2O + melibiose_C12H22O11 → D-galactose_C6H12O6 + alpha-D-glucose_C6H12O6
   Genes: AO090010000684

24. Beta-fructofuranosidase (r272)
   H2O_H2O + sucrose_C12H22O11 → D-fructose_C6H12O6 + alpha-D-glucose_C6H12O6
   Genes: AO090701000400

25. Beta-fructofuranosidase (r273)
   H2O_H2O + raffinose_C18H32O16 → D-fructose_C6H12O6 + melibiose_C12H22O11
   Genes: AO090701000400

26. Alpha-galactosidase (r269)
   H2O_H2O + melibiose_C12H22O11 → D-galactose_C6H12O6 + alpha-D-glucose_C6H12O6
   Genes: AO090003001305

27. Alpha-galactosidase (r270)
   H2O_H2O + melibiose_C12H22O11 → D-galactose_C6H12O6 + alpha-D-glucose_C6H12O6
   Genes: AO090023000151

28. Alpha-galactosidase (r271)
   H2O_H2O + melibiose_C12H22O11 → D-galactose_C6H12O6 + alpha-D-glucose_C6H12O6
   Genes: AO090005000217